Roseibacterium-elongatum (paromita98/RECONSTRUCTION-OF-GENOME-SCALE-METABOLIC-MODEL): firefly bioluminescence
Organism: Roseicyclus elongatus
17 reactions and 2 genes.

- H2O + CELB → 2 beta-D-Glucose in the cytosol. cellobiose glucohydrolase (EC 3.2.1.21), encoded by NZ_CP004372_1_2945859_2946878.
- H2O + CELB → 2 D-Glucose in the cytosol. cellobiose glucohydrolase (EC 3.2.1.21), encoded by NZ_CP004372_1_2945859_2946878.
- H2O + alpha-Methyl-D-glucoside ⇌ D-Glucose + Methanol in the cytosol. beta-glucosidase (methyl-alpha-D-glucoside) (EC 3.2.1.21), encoded by NZ_CP004372_1_2945859_2946878.
- H2O + beta-Methylglucoside ⇌ D-Glucose + Methanol in the cytosol. beta-glucosidase (EC 3.2.1.21), encoded by NZ_CP004372_1_2945859_2946878.
- H2O + beta-D-Glucosyl-2-coumarinate → D-Glucose + 2-Coumarinate in the cytosol. beta-D-Glucosyl-2-coumarinate glucohydrolase (EC 3.2.1.21), encoded by NZ_CP004372_1_2945859_2946878.
- H2O + Acyl-CoA → 2 H+ + CoA + Carboxylic acid in the cytosol. Acyl-CoA hydrolase (EC 3.1.2.20), no gene assigned. KEGG R00383; MetaNetX MNXR106503.
- H2O + D-Glucoside → D-Glucose + ROH in the cytosol. D-Glucoside glucohydrolase (EC 3.2.1.21), encoded by NZ_CP004372_1_2945859_2946878.
- O2 + ATP + Photinus luciferin → PPi + 2 H+ + CO2 + AMP + Oxidized Photinus luciferin + hn in the cytosol. Photinus-luciferin:oxygen 4-oxidoreductase(decarboxylating,ATP-hydrolysing) (EC 1.13.12.7), encoded by NZ_CP004372_1_176448_174988. KEGG R04036; MetaNetX MNXR108609.
- H2O + Cyanoglycoside → D-Glucose + Cyanohydrin in the cytosol. Cyanoglycoside glucohydrolase (EC 3.2.1.21), encoded by NZ_CP004372_1_2945859_2946878. KEGG R04949; MetaNetX MNXR109242.
- H2O + beta-Cellobiose → 2 beta-D-Glucose in the cytosol. cellobiose glucohydrolase (EC 3.2.1.21), encoded by NZ_CP004372_1_2945859_2946878.
- H2O + alpha-Cellobiose → 2 ALPHA-D-GLUCOSE in the cytosol. cellobiose glucohydrolase (EC 3.2.1.21), encoded by NZ_CP004372_1_2945859_2946878.
- H2O + Cyanoglycoside → beta-D-Glucose + Cyanohydrin in the cytosol. Cyanoglycoside glucohydrolase (EC 3.2.1.21), encoded by NZ_CP004372_1_2945859_2946878.
- H2O + Cyanoglycoside → Cyanohydrin + ALPHA-D-GLUCOSE in the cytosol. Cyanoglycoside glucohydrolase (EC 3.2.1.21), encoded by NZ_CP004372_1_2945859_2946878.
- H2O + beta-D-Glucosyl-2-coumarinate → beta-D-Glucose + 2-Coumarinate in the cytosol. beta-D-Glucosyl-2-coumarinate glucohydrolase (EC 3.2.1.21), encoded by NZ_CP004372_1_2945859_2946878.
- H2O + beta-D-Glucosyl-2-coumarinate → 2-Coumarinate + ALPHA-D-GLUCOSE in the cytosol. beta-D-Glucosyl-2-coumarinate glucohydrolase (EC 3.2.1.21), encoded by NZ_CP004372_1_2945859_2946878.
- H2O + Cellulose → beta-D-Glucose in the cytosol. 1,4-beta-D-Glucan glucohydrolase (EC 3.2.1.21), encoded by NZ_CP004372_1_2945859_2946878.
- 499 H2O + Cellulose-e0 → 500 D-Glucose in the extracellular space. Extracellular cellulose degradation (EC 3.2.1.21), encoded by NZ_CP004372_1_2945859_2946878.